# Porphyrin metabolism - Chlamydia trachomatis L1/440/LN
KEGG pathway ctll00860
Organism: Chlamydia trachomatis L1/440/LN (Prokaryotes > Bacteria > Chlamydiota > Chlamydia)
The steps and any description are KEGG's general ones. This genome's genes are matched to them by orthology.
Class: Metabolism > Metabolism of cofactors and vitamins

Heme biosynthesis, plants and bacteria, glutamate => heme (module M00121, complete in this genome)
Step 1: L-Glutamate => L-Glutamyl-tRNA(Glu). tRNA(Glu) + L-Glutamate + ATP <=> L-Glutamyl-tRNA(Glu) + Diphosphate + AMP (R05578, EC 6.1.1.17). Catalysed by glutamyl-tRNA synthetase: L1440_00468.
Step 2: L-Glutamyl-tRNA(Glu) => (S)-4-Amino-5-oxopentanoate. L-Glutamyl-tRNA(Glu) + NADPH + H+ <=> (S)-4-Amino-5-oxopentanoate + tRNA(Glu) + NADP+ (R04109, EC 1.2.1.70). Catalysed by glutamyl-tRNA reductase: L1440_00700.
Step 3: (S)-4-Amino-5-oxopentanoate => 5-Aminolevulinate. 5-Aminolevulinate <=> (S)-4-Amino-5-oxopentanoate (R02272, EC 5.4.3.8). Catalysed by glutamate-1-semialdehyde 2,1-aminomutase: L1440_00215.
Step 4: 5-Aminolevulinate => Porphobilinogen. 2 5-Aminolevulinate <=> Porphobilinogen + 2 H2O (R00036, EC 4.2.1.24). Catalysed by porphobilinogen synthase: L1440_00668.
Step 5: Porphobilinogen => Hydroxymethylbilane. 4 Porphobilinogen + H2O <=> Hydroxymethylbilane + 4 Ammonia (R00084, EC 2.5.1.61). Catalysed by hydroxymethylbilane synthase: L1440_00306.
Step 6: Hydroxymethylbilane => Uroporphyrinogen III. Hydroxymethylbilane <=> Uroporphyrinogen III + H2O (R03165, EC 4.2.1.75). Catalysed by uroporphyrinogen-III synthase: L1440_00455.
Step 7: Uroporphyrinogen III => Coproporphyrinogen III. Uroporphyrinogen III <=> Coproporphyrinogen III + 4 CO2 (R03197, EC 4.1.1.37). Catalysed by uroporphyrinogen decarboxylase: L1440_00795.
Step 8: Coproporphyrinogen III => Protoporphyrinogen IX. Coproporphyrinogen III + 2 S-Adenosyl-L-methionine <=> Protoporphyrinogen IX + 2 CO2 + 2 L-Methionine + 2 5'-Deoxyadenosine (R06895, EC 1.3.98.3). Catalysed by oxygen-independent coproporphyrinogen III oxidase: L1440_00794.
Step 9: Protoporphyrinogen IX => Protoporphyrin. Protoporphyrinogen IX + 3 Oxygen <=> Protoporphyrin + 3 Hydrogen peroxide (R03222, EC 1.3.3.4). Catalysed by protoporphyrinogen/coproporphyrinogen III oxidase: L1440_00793.
Step 10: Protoporphyrin => Heme. Protoporphyrin + Fe2+ <=> Heme + 2 H+ (R00310, EC 4.98.1.1). Catalysed by protoporphyrin/coproporphyrin ferrochelatase: L1440_00513.

Heme biosynthesis, bacteria, glutamyl-tRNA => coproporphyrin III => heme (module M00926, partly present)
Step 1: L-Glutamyl-tRNA(Glu) => (S)-4-Amino-5-oxopentanoate. Reaction R04109 (L1440_00700), as in step 2 of module M00121.
Step 2: (S)-4-Amino-5-oxopentanoate => 5-Aminolevulinate. Reaction R02272 (L1440_00215), as in step 3 of module M00121.
Step 3: 5-Aminolevulinate => Porphobilinogen. Reaction R00036 (L1440_00668), as in step 4 of module M00121.
Step 4: Porphobilinogen => Hydroxymethylbilane. Reaction R00084 (L1440_00306), as in step 5 of module M00121.
Step 5: Hydroxymethylbilane => Uroporphyrinogen III. Reaction R03165 (L1440_00455), as in step 6 of module M00121.
Step 6: Uroporphyrinogen III => Coproporphyrinogen III. Reaction R03197 (L1440_00795), as in step 7 of module M00121.
Step 7: Coproporphyrinogen III => Coproporphyrin III. Coproporphyrinogen III + 3 Oxygen <=> Coproporphyrin III + 3 Hydrogen peroxide (R04178, EC 1.3.3.15). Catalysed by protoporphyrinogen/coproporphyrinogen III oxidase: L1440_00793.
Step 8: Coproporphyrin III => Fe-coproporphyrin III. Fe-coproporphyrin III + 2 H+ <=> Coproporphyrin III + Fe2+ (R11329, EC 4.99.1.9). Catalysed by protoporphyrin/coproporphyrin ferrochelatase: L1440_00513.
Step 9: Fe-coproporphyrin III => Heme. Reaction R11522. No gene is listed for this step.

Further reactions
* Uroporphyrinogen I => Coproporphyrinogen I. Uroporphyrinogen I <=> Coproporphyrinogen I + 4 CO2 (R04972, EC 4.1.1.37). Catalysed by uroporphyrinogen decarboxylase: L1440_00795.

Modules complete in this genome
* Heme biosynthesis, plants and bacteria, glutamate => heme (M00121)
